Cardiolipin Biosynthesis CL(a-13:0/15:0/i-15:0/i-16:0) (SMP0311330)

Organism: Mus musculus
Category: Metabolite Pathway / Metabolic

Reactions among these elements
1. Dihydroxyacetone phosphate + NADH => Glycerol 3-phosphate + NAD; catalysed by Glycerol-3-phosphate dehydrogenase [NAD(+)], cytoplasmic (Gpd1)
2. Anteisotridecanoyl-CoA + Glycerol 3-phosphate => Coenzyme A + LysoPA(a-13:0/0:0); catalysed by Glycerol-3-phosphate acyltransferase

Proteins
Glycerol-3-phosphate dehydrogenase [NAD(+)], cytoplasmic (Gpd1, P13707); Glycerol-3-phosphate dehydrogenase [NAD(+)], cytoplasmic (Gpd1, Q5DTS5); 1-Acyl-sn-glycerol-3-phosphate acyltransferase epsilon (Agpat5, Q9D1E8); 1-acyl-sn-glycerol-3-phosphate acyltransferase epsilon (Agpat5, Q8CGN6); Phosphatidate cytidylyltransferase 2 (Cds2, Q99L43); Phosphatidate cytidylyltransferase 2 (Cds2, Q6NSU1); CDP-diacylglycerol--glycerol-3-phosphate 3-phosphatidyltransferase, mitochondrial (Pgs1, Q8BHF7); CDP-diacylglycerol--glycerol-3-phosphate 3-phosphatidyltransferase, mitochondrial (Pgs1, Q8R4R7); Phosphatidylglycerophosphatase and protein-tyrosine phosphatase 1 (Ptpmt1, Q66GT5); Phosphatidylglycerophosphatase and protein-tyrosine phosphatase 1 (Ptpmt1, Q9D622); Glycerol-3-phosphate acyltransferase; Cardiolipin synthase

Genes in the diagram
Gpam, Crls1

Metabolites
Anteisotridecanoyl-CoA; CDP-DG(i-15:0/i-16:0); Coenzyme A; Cytidine monophosphate; Cytidine triphosphate; Dihydroxyacetone phosphate; Glycerol 3-phosphate; Hydrogen Ion; LysoPA(a-13:0/0:0); NAD; NADH; Pentadecanoyl-CoA; PG(16:0/16:0); Phosphate; Pyrophosphate; Water

Description
Cardiolipin (CL) is an important component of the inner mitochondrial membrane where it constitutes about 20% of the total lipid composition. It is essential for the optimal function of numerous enzymes that are involved in mitochondrial energy metabolism (Wikipedia). Cardiolipin biosynthesis occurs mainly in the mitochondria, but there also exists an alternative synthesis route for CDP-diacylglycerol that takes place in the endoplasmic reticulum. This second route may supplement this pathway. All membrane-localized enzymes are coloured dark green in the image. First, dihydroxyacetone phosphate (or glycerone phosphate) from glycolysis is used by the cytosolic enzyme glycerol-3-phosphate dehydrogenase [NAD(+)] to synthesize sn-glycerol 3-phosphate. Second, the mitochondrial outer membrane enzyme glycerol-3-phosphate acyltransferase esterifies an acyl-group to the sn-1 position of sn-glycerol 3-phosphate to form 1-acyl-sn-glycerol 3-phosphate (lysophosphatidic acid or LPA). Third, the enzyme 1-acyl-sn-glycerol-3-phosphate acyltransferase converts LPA into phosphatidic acid (PA or 1,2-diacyl-sn-glycerol 3-phosphate) by esterifying an acyl-group to the sn-2 position of the glycerol backbone. PA is then transferred to the inner mitochondrial membrane to continue cardiolipin synthesis. Fourth, magnesium-dependent phosphatidate cytidylyltransferase catalyzes the conversion of PA into CDP-diacylglycerol. Fifth, CDP-diacylglycerol--glycerol-3-phosphate 3-phosphatidyltransferase synthesizes phosphatidylglycerophosphate (PGP). Sixth, phosphatidylglycerophosphatase and protein-tyrosine phosphatase dephosphorylates PGP to form phosphatidylglycerol (PG). Last, cardiolipin synthase catalyzes the synthesis of cardiolipin by transferring a phosphatidyl group from a second CDP-diacylglycerol to PG. It requires a divalent metal cation cofactor.

References
PMID 3027100, PMID 3755721, PMID 3015943, PMID 1721057, PMID 16682971, PMID 16141072